One subsystem of GCA_900200035.1 (dienerlab/2026_strain_course), a genome-scale metabolic model of an organism or community that the file does not name: 6 reactions and 3 genes.

reaction | equation | compartment | EC | gene rule | PMID
Nicotinate-nucleotide:dimethylbenzimidazole phospho-D-ribosyltransferase | Nicotinate ribonucleotide + Dimethylbenzimidazole ⇌ H+ + Niacin + alpha-Ribazole 5'-phosphate | cytosol | 2.4.2.21 | FZTC01000023_1_1 | -
alpha-ribazole 5-phosphate phosphatase | H2O + alpha-Ribazole 5'-phosphate → Phosphate + alpha-Ribazole | cytosol | 3.1.3.73 | FZTC01000015_1_599 | -
Adenosylcobalamin 5'-phosphate synthase | alpha-Ribazole + Adenosylcobinamide-GDP ⇌ H+ + GMP + Calomide | cytosol | 2.7.8.26 | FZTC01000021_1_19 | -
Nicotinate-nucleotide 5-hydroxybenzimidazole phosphoribosyltransferase | Nicotinate ribonucleotide + 5-hydroxybenzimidazole → H+ + Niacin + N1-(5-Phospho-alpha-D-ribosyl)-5-hydroxybenzimidazole | cytosol | 2.4.2.21 | FZTC01000023_1_1 | -
adenosylcobinamide-GDP ribazoletransferase | Adenosylcobinamide-GDP + N1-(5-Phospho-alpha-D-ribosyl)-5-hydroxybenzimidazole → H+ + GMP + Coalpha-[alpha-(5-hydroxybenzimidazolyl)]-Cobeta-adenosylcobamide 5'-phosphate | cytosol | 2.7.8.26 | FZTC01000021_1_19 | -
adenosylcobalamin/?-ribazole phosphatase | H2O + Coalpha-[alpha-(5-hydroxybenzimidazolyl)]-Cobeta-adenosylcobamide 5'-phosphate → Phosphate + Coalpha-[alpha-(5-hydroxybenzimidazolyl)]-Cobeta-adenosylcobamide | cytosol | 3.1.3.73 | FZTC01000015_1_599 | -

Subsystem: 5-methoxy-6-methylbenzimidazolyl adenosylcobamide biosynthesis from adenosylcobinamide-GDP